Organism: Helicobacter canadensis MIT 98-5491
Category: Metabolite Pathway / Metabolic
Propagated by homology from SMP0001898

Summary:
Cobinamide is incorporated from the extracellular space through a transport system into the cytosol. Once inside the cytosol, cobinamide interacts with ATP through a cobinamide adenosyl transferase resulting in the release of a triphosphate and an adenosylcobinamide. The latter compound is then phosphorylated through an ATP-dependent cobinamide kinase resulting in the release of ADP, a hydrogen ion and adenosyl-cobinamide phosphate. This last compound then interacts with GTP and a hydrogen ion through a cobinamide-P guanylyltransferase resulting in the release of a pyrophosphate and an adenosylcobinamide-GDP. A dimethylbenzimidazole interacts with a nicotinate D-ribonucleotide through a nicotinate-nucleotide dimethylbenzumidazole phosphoribosyltransferase resulting in the release of a nicotinate, a hydrogen ion and an alpha-ribazole 5' phosphate. The adenosylcobinamide-GDP and the alpha-ribazole 5' phosphate interact together through a cobalamin 5' phosphate synthase resulting in the release of a hydrogen ion, a GMP and Adenosylcobalamin 5'-phosphate. The latter compound then interacts with a water molecule through an adenosylcbalamin 5' phosphate phosphatase resulting in the release of a phosphate and a coenzyme B12. Likewise a cobalamin molecule can interact with ATP through a cobalamin adenosyltransferase resulting in the release of a triphosphate and a coenzyme B12

Pathway: Adenosylcobalamin Salvage from Cobinamide (SMP0468056)